A KEGG organism pathway
Organism: Trueperella pecoris (Prokaryotes > Bacteria > Actinomycetota > Trueperella) (part 2 of 5)
The steps and any description are KEGG's general ones. This genome's genes are matched to them by orthology.

## Reaction sequence 13
(5) D-Ribulose 5-phosphate <=> D-Ribose 5-phosphate. D-Ribose 5-phosphate <=> D-Ribulose 5-phosphate (R01056, EC 5.3.1.6). Catalysed by ribose 5-phosphate isomerase B: HLG82_06545, HLG82_08290.

## Reaction sequence 14
(1) Pantothenate <=> D-4'-Phosphopantothenate. ATP + Pantothenate <=> ADP + D-4'-Phosphopantothenate (R03018, EC 2.7.1.33). Catalysed by type I pantothenate kinase: HLG82_02410.
(2) D-4'-Phosphopantothenate <=> (R)-4'-Phosphopantothenoyl-L-cysteine. CTP + D-4'-Phosphopantothenate + L-Cysteine <=> CMP + Diphosphate + (R)-4'-Phosphopantothenoyl-L-cysteine (R04231, EC 6.3.2.5). Catalysed by phosphopantothenoylcysteine decarboxylase / phosphopantothenate---cysteine ligase: coaBC (HLG82_04920).
(3) (R)-4'-Phosphopantothenoyl-L-cysteine <=> Pantetheine 4'-phosphate. (R)-4'-Phosphopantothenoyl-L-cysteine <=> Pantetheine 4'-phosphate + CO2 (R03269, EC 4.1.1.36). Catalysed by phosphopantothenoylcysteine decarboxylase / phosphopantothenate---cysteine ligase: coaBC.
(4) Pantetheine 4'-phosphate <=> Dephospho-CoA. ATP + Pantetheine 4'-phosphate <=> Diphosphate + Dephospho-CoA (R03035, EC 2.7.7.3). Catalysed by pantetheine-phosphate adenylyltransferase: coaD (HLG82_03470).
(5) Dephospho-CoA <=> CoA. ATP + Dephospho-CoA <=> ADP + CoA (R00130, EC 2.7.1.24). Catalysed by dephospho-CoA kinase: HLG82_04665.

## Reaction sequence 15
(1) IMP <=> N6-(1,2-Dicarboxyethyl)-AMP. GTP + IMP + L-Aspartate <=> GDP + Orthophosphate + N6-(1,2-Dicarboxyethyl)-AMP (R01135, EC 6.3.4.4). Catalysed by adenylosuccinate synthase: HLG82_08605.
(2) N6-(1,2-Dicarboxyethyl)-AMP <=> AMP. N6-(1,2-Dicarboxyethyl)-AMP <=> Fumarate + AMP (R01083, EC 4.3.2.2). Catalysed by adenylosuccinate lyase: purB (HLG82_09115).
(3) AMP <=> ADP. ATP + AMP <=> 2 ADP (R00127, EC 2.7.4.3). Catalysed by adenylate kinase: HLG82_02275.
(4) ADP <=> ATP. ATP + NDP <=> ADP + Nucleoside triphosphate (R00331, EC 2.7.4.6). Catalysed by nucleoside-diphosphate kinase: ndk.

## Reaction sequence 16
(1) D-Galactose <=> alpha-D-Galactose (R10619, EC 5.1.3.3). Catalysed by aldose 1-epimerase: HLG82_00360, HLG82_03950.
(2) alpha-D-Galactose <=> alpha-D-Galactose 1-phosphate. ATP + alpha-D-Galactose <=> ADP + alpha-D-Galactose 1-phosphate (R01092, EC 2.7.1.6). Catalysed by galactokinase: galK (HLG82_09455).
(3) alpha-D-Galactose 1-phosphate + UDP-glucose <=> UDP-alpha-D-galactose + D-Glucose 1-phosphate. UDP-glucose + alpha-D-Galactose 1-phosphate <=> D-Glucose 1-phosphate + UDP-alpha-D-galactose (R00955, EC 2.7.7.12). Catalysed by UDPglucose--hexose-1-phosphate uridylyltransferase: HLG82_09395.
(4) UDP-alpha-D-galactose <=> UDP-glucose. UDP-glucose <=> UDP-alpha-D-galactose (R00291, EC 5.1.3.2). Catalysed by UDP-glucose 4-epimerase: galE (HLG82_04245).

## Reaction sequence 17
(1) 3-Methyl-2-oxobutanoic acid + Acetyl-CoA <=> alpha-Isopropylmalate. alpha-Isopropylmalate + CoA <=> Acetyl-CoA + 3-Methyl-2-oxobutanoic acid + H2O (R01213, EC 2.3.3.13). Catalysed by 2-isopropylmalate synthase: leuA (HLG82_04095).
(2) alpha-Isopropylmalate => (2R,3S)-3-Isopropylmalate. alpha-Isopropylmalate <=> 2-Isopropylmaleate + H2O (R03968, EC 4.2.1.33). Catalysed by 3-isopropylmalate/(R)-2-methylmalate dehydratase large subunit: leuC (HLG82_03405); 3-isopropylmalate/(R)-2-methylmalate dehydratase small subunit: leuD (HLG82_03410). Then: (2R,3S)-3-Isopropylmalate <=> 2-Isopropylmaleate + H2O (R04001, EC 4.2.1.33). Catalysed by 3-isopropylmalate/(R)-2-methylmalate dehydratase large subunit: leuC; 3-isopropylmalate/(R)-2-methylmalate dehydratase small subunit: leuD.
(3) (2R,3S)-3-Isopropylmalate <=> 4-Methyl-2-oxopentanoate. (2R,3S)-3-Isopropylmalate + NAD+ <=> (2S)-2-Isopropyl-3-oxosuccinate + NADH + H+ (R04426, EC 1.1.1.85). Catalysed by 3-isopropylmalate dehydrogenase: HLG82_06725. Then: 4-Methyl-2-oxopentanoate + CO2 <=> (2S)-2-Isopropyl-3-oxosuccinate (R01652). Non-enzymatic.

## Reaction sequence 18
(1) D-Glucose 1-phosphate <=> dTDP-glucose. dTTP + D-Glucose 1-phosphate <=> Diphosphate + dTDP-glucose (R02328, EC 2.7.7.24). Catalysed by glucose-1-phosphate thymidylyltransferase: rfbA (HLG82_01910).
(2) dTDP-glucose <=> dTDP-4-oxo-6-deoxy-D-glucose. dTDP-glucose <=> dTDP-4-oxo-6-deoxy-D-glucose + H2O (R06513, EC 4.2.1.46). Catalysed by dTDP-glucose 4,6-dehydratase: rfbB (HLG82_01795).
(3) dTDP-4-oxo-6-deoxy-D-glucose <=> dTDP-4-dehydro-beta-L-rhamnose (R06514, EC 5.1.3.13). Catalysed by dTDP-4-dehydrorhamnose 3,5-epimerase: HLG82_04160.
(4) dTDP-4-dehydro-beta-L-rhamnose <=> dTDP-L-rhamnose. dTDP-L-rhamnose + NADP+ <=> dTDP-4-dehydro-beta-L-rhamnose + NADPH + H+ (R02777, EC 1.1.1.133). Catalysed by dTDP-4-dehydrorhamnose reductase: rfbD (HLG82_01905).

## Reaction sequence 19
(1) Octanoyl-[acp] <=> [Lipoyl-carrier protein E2]-N6-octanoyl-L-lysine. Octanoyl-[acp] + Lipoyl-carrier protein E2 <=> [Lipoyl-carrier protein E2]-N6-octanoyl-L-lysine + Acyl-carrier protein (R12427, EC 2.3.1.181). Catalysed by lipoyl(octanoyl) transferase: lipB (HLG82_01660).
(2) [Lipoyl-carrier protein E2]-N6-octanoyl-L-lysine <=> Enzyme N6-(dihydrolipoyl)lysine. [Lipoyl-carrier protein E2]-N6-octanoyl-L-lysine + [Fe-S] cluster scaffold protein carrying a [4Fe-4S]2+ cluster + 2 S-Adenosyl-L-methionine + 2 Reduced [2Fe-2S] ferredoxin + 8 H+ <=> Enzyme N6-(dihydrolipoyl)lysine + [Fe-S] cluster scaffold protein + 2 Hydrogen sulfide + 4 Fe2+ + 2 L-Methionine + 2 5'-Deoxyadenosine + 2 Oxidized [2Fe-2S] ferredoxin (R12423, EC 2.8.1.8). Catalysed by lipoyl synthase: lipA (HLG82_01655).
(3) From the substrate of step 1: Octanoyl-[acp] <=> [Glycine cleavage system H]-N6-octanoyl-L-lysine. Octanoyl-[acp] + Glycine cleavage system H <=> [Glycine cleavage system H]-N6-octanoyl-L-lysine + Acyl-carrier protein (R12428, EC 2.3.1.181). Catalysed by lipoyl(octanoyl) transferase: lipB.
(4) [Glycine cleavage system H]-N6-octanoyl-L-lysine <=> Dihydrolipoylprotein. [Glycine cleavage system H]-N6-octanoyl-L-lysine + [Fe-S] cluster scaffold protein carrying a [4Fe-4S]2+ cluster + 2 S-Adenosyl-L-methionine + 2 Reduced [2Fe-2S] ferredoxin + 8 H+ <=> Dihydrolipoylprotein + [Fe-S] cluster scaffold protein + 2 Hydrogen sulfide + 4 Fe2+ + 2 L-Methionine + 2 5'-Deoxyadenosine + 2 Oxidized [2Fe-2S] ferredoxin (R12424, EC 2.8.1.8). Catalysed by lipoyl synthase: lipA.

## Reaction sequence 20
(1) 5-(2-Hydroxyethyl)-4-methylthiazole <=> 4-Methyl-5-(2-phosphooxyethyl)thiazole. ATP + 5-(2-Hydroxyethyl)-4-methylthiazole <=> ADP + 4-Methyl-5-(2-phosphooxyethyl)thiazole (R04448, EC 2.7.1.50). Catalysed by hydroxyethylthiazole kinase: thiM (HLG82_03065).
(2) New starting compound: 4-Amino-5-hydroxymethyl-2-methylpyrimidine <=> 4-Amino-2-methyl-5-(phosphooxymethyl)pyrimidine. ATP + 4-Amino-5-hydroxymethyl-2-methylpyrimidine <=> ADP + 4-Amino-2-methyl-5-(phosphooxymethyl)pyrimidine (R03471, EC 2.7.1.49). Catalysed by hydroxymethylpyrimidine kinase / phosphomethylpyrimidine kinase / thiamine-phosphate diphosphorylase: HLG82_03055.
(3) 4-Amino-2-methyl-5-(phosphooxymethyl)pyrimidine <=> 4-Amino-5-hydroxymethyl-2-methylpyrimidine diphosphate. ATP + 4-Amino-2-methyl-5-(phosphooxymethyl)pyrimidine <=> ADP + 4-Amino-5-hydroxymethyl-2-methylpyrimidine diphosphate (R04509, EC 2.7.4.7). Catalysed by hydroxymethylpyrimidine kinase / phosphomethylpyrimidine kinase / thiamine-phosphate diphosphorylase: HLG82_03055.
(4) 4-Amino-5-hydroxymethyl-2-methylpyrimidine diphosphate + 4-Methyl-5-(2-phosphooxyethyl)thiazole <=> Thiamin monophosphate. 4-Amino-5-hydroxymethyl-2-methylpyrimidine diphosphate + 4-Methyl-5-(2-phosphooxyethyl)thiazole <=> Diphosphate + Thiamin monophosphate (R03223, EC 2.5.1.3). Catalysed by thiamine-phosphate pyrophosphorylase: HLG82_03070; hydroxymethylpyrimidine kinase / phosphomethylpyrimidine kinase / thiamine-phosphate diphosphorylase: HLG82_03055.

## Reaction sequence 21
(1) 3-Phospho-D-glycerate <=> 3-Phosphonooxypyruvate. 3-Phospho-D-glycerate + NAD+ <=> 3-Phosphonooxypyruvate + NADH + H+ (R01513, EC 1.1.1.95). Catalysed by D-3-phosphoglycerate dehydrogenase / 2-oxoglutarate reductase: serA (HLG82_05910).
(2) 3-Phosphonooxypyruvate <=> O-Phospho-L-serine. O-Phospho-L-serine + 2-Oxoglutarate <=> 3-Phosphonooxypyruvate + L-Glutamate (R04173, EC 2.6.1.52). Catalysed by phosphoserine aminotransferase: HLG82_00615.
(3) O-Phospho-L-serine <=> L-Serine. O-Phospho-L-serine + H2O <=> L-Serine + Orthophosphate (R00582, EC 3.1.3.3). Catalysed by phosphoserine phosphatase: serB (HLG82_04430).

## Reaction sequence 22
(1) Carbamoyl phosphate + L-Ornithine <=> L-Citrulline. Carbamoyl phosphate + L-Ornithine <=> Orthophosphate + L-Citrulline (R01398, EC 2.1.3.3). Catalysed by ornithine carbamoyltransferase: argF (HLG82_04240).
(2) L-Citrulline + L-Aspartate <=> N-(L-Arginino)succinate. ATP + L-Citrulline + L-Aspartate <=> AMP + Diphosphate + N-(L-Arginino)succinate (R01954, EC 6.3.4.5). Catalysed by argininosuccinate synthase: HLG82_04230.
(3) N-(L-Arginino)succinate <=> L-Arginine + Fumarate. N-(L-Arginino)succinate <=> Fumarate + L-Arginine (R01086, EC 4.3.2.1). Catalysed by argininosuccinate lyase: argH (HLG82_04250).

## Reaction sequence 23
(1) D-Fructose 6-phosphate <=> D-Mannose 6-phosphate. D-Mannose 6-phosphate <=> D-Fructose 6-phosphate (R00772, EC 5.3.1.8). Catalysed by mannose-6-phosphate isomerase: manA (HLG82_00605).
(2) D-Mannose 6-phosphate <=> D-Mannose 1-phosphate (R01818, EC 5.4.2.8). Catalysed by phosphomannomutase: HLG82_02855.
(3) D-Mannose 1-phosphate <=> GDP-mannose. GTP + D-Mannose 1-phosphate <=> Diphosphate + GDP-mannose (R00885, EC 2.7.7.13). Catalysed by mannose-1-phosphate guanylyltransferase: HLG82_02810.

## Reaction sequence 24
(1) L-Serine <=> O-Acetyl-L-serine. L-Serine + Acetyl-CoA <=> O-Acetyl-L-serine + CoA (R00586, EC 2.3.1.30). Catalysed by serine O-acetyltransferase: cysE (HLG82_06540).
(2) O-Acetyl-L-serine + Hydrogen sulfide <=> L-Cysteine. O-Acetyl-L-serine + Hydrogen sulfide <=> L-Cysteine + Acetate (R00897, EC 2.5.1.47). Catalysed by cysteine synthase: cysK (HLG82_06535).

## Reaction sequence 25
(1) Acetyl-CoA <=> Acetyl phosphate. Acetyl-CoA + Orthophosphate <=> CoA + Acetyl phosphate (R00230, EC 2.3.1.8). Catalysed by phosphate acetyltransferase: pta (HLG82_02585).
(2) Acetyl phosphate <=> Acetate. ATP + Acetate <=> ADP + Acetyl phosphate (R00315, EC 2.7.2.1). Catalysed by acetate kinase: HLG82_02580.

## Reaction sequence 26
(1) L-Proline <=> (S)-1-Pyrroline-5-carboxylate. L-Proline + Quinone <=> (S)-1-Pyrroline-5-carboxylate + Hydroquinone (R01253, EC 1.5.5.2). Catalysed by RHH-type transcriptional regulator, proline utilization regulon repressor / proline dehydrogenase / delta 1-pyrroline-5-carboxylate dehydrogenase: HLG82_01200.
(2) (S)-1-Pyrroline-5-carboxylate <=> L-Glutamate 5-semialdehyde. L-Glutamate 5-semialdehyde <=> (S)-1-Pyrroline-5-carboxylate + H2O (R03314). Non-enzymatic.
(3) L-Glutamate 5-semialdehyde <=> L-Glutamate. L-Glutamate 5-semialdehyde + NADP+ + H2O <=> L-Glutamate + NADPH + H+ (R13148, EC 1.2.1.88). Catalysed by RHH-type transcriptional regulator, proline utilization regulon repressor / proline dehydrogenase / delta 1-pyrroline-5-carboxylate dehydrogenase: HLG82_01200.

## Reaction sequence 27 (genes listed for only part of it)
(1) GTP <=> Formamidopyrimidine nucleoside triphosphate. GTP + H2O <=> Formamidopyrimidine nucleoside triphosphate (R00428, EC 3.5.4.16). Catalysed by GTP cyclohydrolase IA: folE (HLG82_07795).
(2) Formamidopyrimidine nucleoside triphosphate <=> 2,5-Diaminopyrimidine nucleoside triphosphate. Formamidopyrimidine nucleoside triphosphate + H2O <=> 2,5-Diaminopyrimidine nucleoside triphosphate + Formate (R05046, EC 3.5.4.16). Catalysed by GTP cyclohydrolase IA: folE.
(3) 2,5-Diaminopyrimidine nucleoside triphosphate <=> 2,5-Diamino-6-(5'-triphosphoryl-3',4'-trihydroxy-2'-oxopentyl)-amino-4-oxopyrimidine (R05048, EC 3.5.4.16). Catalysed by GTP cyclohydrolase IA: folE.
(4) 2,5-Diamino-6-(5'-triphosphoryl-3',4'-trihydroxy-2'-oxopentyl)-amino-4-oxopyrimidine <=> 7,8-Dihydroneopterin 3'-triphosphate. 7,8-Dihydroneopterin 3'-triphosphate + H2O <=> 2,5-Diamino-6-(5'-triphosphoryl-3',4'-trihydroxy-2'-oxopentyl)-amino-4-oxopyrimidine (R04639, EC 3.5.4.16). Catalysed by GTP cyclohydrolase IA: folE.
(5) 7,8-Dihydroneopterin 3'-triphosphate <=> Dihydroneopterin phosphate. Reaction R04638. No gene is listed for this step.
(6) Dihydroneopterin phosphate <=> 7,8-Dihydroneopterin. Reaction R04621. No gene is listed for this step.
(7) 7,8-Dihydroneopterin <=> 6-(Hydroxymethyl)-7,8-dihydropterin. 7,8-Dihydroneopterin <=> Glycolaldehyde + 6-(Hydroxymethyl)-7,8-dihydropterin (R03504, EC 4.1.2.25). Catalysed by dihydroneopterin aldolase / 2-amino-4-hydroxy-6-hydroxymethyldihydropteridine diphosphokinase: folK (HLG82_07785).
(8) 6-(Hydroxymethyl)-7,8-dihydropterin <=> 6-Hydroxymethyl-7,8-dihydropterin diphosphate. ATP + 6-(Hydroxymethyl)-7,8-dihydropterin <=> AMP + 6-Hydroxymethyl-7,8-dihydropterin diphosphate (R03503, EC 2.7.6.3). Catalysed by dihydroneopterin aldolase / 2-amino-4-hydroxy-6-hydroxymethyldihydropteridine diphosphokinase: folK.
(9) From the product of step 7: 6-(Hydroxymethyl)-7,8-dihydropterin <=> Dihydropteroate. 6-(Hydroxymethyl)-7,8-dihydropterin + 4-Aminobenzoate <=> Dihydropteroate + H2O (R03066, EC 2.5.1.15). Catalysed by dihydropteroate synthase: folP (HLG82_07790).
(10) From the product of step 8: 6-Hydroxymethyl-7,8-dihydropterin diphosphate <=> Dihydropteroate. 6-Hydroxymethyl-7,8-dihydropterin diphosphate + 4-Aminobenzoate <=> Diphosphate + Dihydropteroate (R03067, EC 2.5.1.15). Catalysed by dihydropteroate synthase: folP.
(11) Dihydropteroate <=> Dihydrofolate. ATP + Dihydropteroate + L-Glutamate <=> ADP + Orthophosphate + Dihydrofolate (R02237, EC 6.3.2.12, 6.3.2.17). Catalysed by dihydrofolate synthase / folylpolyglutamate synthase: HLG82_06410.
(12) Dihydrofolate <=> Tetrahydrofolate. Tetrahydrofolate + NAD+ <=> Dihydrofolate + NADH + H+ (R00936, EC 1.5.1.3). Catalysed by dihydrofolate reductase: HLG82_06910. Alternatively: Tetrahydrofolate + NADP+ <=> Dihydrofolate + NADPH + H+ (R00939, EC 1.5.1.3). Catalysed by dihydrofolate reductase: HLG82_06910.

## Reaction sequence 28 (genes listed for only part of it)
(1) beta-D-Glucose 6-phosphate <=> D-Glucono-1,5-lactone 6-phosphate. beta-D-Glucose 6-phosphate + NADP+ <=> D-Glucono-1,5-lactone 6-phosphate + NADPH + H+ (R02736, EC 1.1.1.363, 1.1.1.49). Catalysed by glucose-6-phosphate 1-dehydrogenase: HLG82_04740. Alternatively: beta-D-Glucose 6-phosphate + NAD+ <=> D-Glucono-1,5-lactone 6-phosphate + NADH + H+ (R10907, EC 1.1.1.363). Catalysed by glucose-6-phosphate 1-dehydrogenase: HLG82_04740.
(2) D-Glucono-1,5-lactone 6-phosphate <=> 6-Phospho-D-gluconate. Reaction R02035. No gene is listed for this step.
(3) 6-Phospho-D-gluconate <=> D-Ribulose 5-phosphate. 6-Phospho-D-gluconate + NADP+ <=> D-Ribulose 5-phosphate + CO2 + NADPH + H+ (R01528, EC 1.1.1.44). Catalysed by 6-phosphogluconate dehydrogenase: gndA (HLG82_09230). Alternatively: 6-Phospho-D-gluconate + NAD+ <=> D-Ribulose 5-phosphate + CO2 + NADH + H+ (R10221, EC 1.1.1.343). Catalysed by 6-phosphogluconate dehydrogenase: gndA.
(4) D-Ribulose 5-phosphate <=> D-Xylulose 5-phosphate. Reaction R01529 (rpe), as in step 4 of reaction sequence 13.
(5) From the product of step 3: D-Ribulose 5-phosphate <=> D-Ribose 5-phosphate. Reaction R01056 (HLG82_06545, HLG82_08290), as in step 5 of reaction sequence 13.
(6) D-Ribose 5-phosphate + D-Xylulose 5-phosphate <=> Sedoheptulose 7-phosphate + D-Glyceraldehyde 3-phosphate. Reaction R01641 (HLG82_04750), as in step 3 of reaction sequence 13.
(7) Sedoheptulose 7-phosphate + D-Glyceraldehyde 3-phosphate <=> D-Erythrose 4-phosphate + D-Fructose 6-phosphate. Reaction R08575 (tal, HLG82_09175), as in step 2 of reaction sequence 13.
(8) D-Erythrose 4-phosphate + D-Xylulose 5-phosphate <=> D-Fructose 6-phosphate + D-Glyceraldehyde 3-phosphate. Reaction R01067 (HLG82_04750), as in step 1 of reaction sequence 13.
(9) D-Fructose 6-phosphate <=> alpha-D-Glucose 6-phosphate. Reaction R13199 (pgi), as in step 2 of reaction sequence 4.
(10) alpha-D-Glucose 6-phosphate <=> beta-D-Glucose 6-phosphate (R02739, EC 5.1.3.15, 5.3.1.9). Catalysed by glucose-6-phosphate 1-epimerase: HLG82_09535; glucose-6-phosphate isomerase: pgi.

## Reaction sequence 29 (genes listed for only part of it)
(1) 5-Phospho-alpha-D-ribose 1-diphosphate + L-Glutamine <=> 5-Phosphoribosylamine. 5-Phosphoribosylamine + Diphosphate + L-Glutamate <=> L-Glutamine + 5-Phospho-alpha-D-ribose 1-diphosphate + H2O (R01072, EC 2.4.2.14). Catalysed by amidophosphoribosyltransferase: HLG82_02510.
(2) 5-Phosphoribosylamine <=> 5'-Phosphoribosylglycinamide. ATP + 5-Phosphoribosylamine + Glycine <=> ADP + Orthophosphate + 5'-Phosphoribosylglycinamide (R04144, EC 6.3.4.13). Catalysed by phosphoribosylamine---glycine ligase: purD (HLG82_02525).
(3) 5'-Phosphoribosylglycinamide <=> 5'-Phosphoribosyl-N-formylglycinamide. 10-Formyltetrahydrofolate + 5'-Phosphoribosylglycinamide <=> Tetrahydrofolate + 5'-Phosphoribosyl-N-formylglycinamide (R04325, EC 2.1.2.2). Catalysed by phosphoribosylglycinamide formyltransferase 1: purN (HLG82_02520).
(4) 5'-Phosphoribosyl-N-formylglycinamide <=> 2-(Formamido)-N1-(5'-phosphoribosyl)acetamidine. ATP + 5'-Phosphoribosyl-N-formylglycinamide + L-Glutamine + H2O <=> ADP + Orthophosphate + 2-(Formamido)-N1-(5'-phosphoribosyl)acetamidine + L-Glutamate (R04463, EC 6.3.5.3). Catalysed by phosphoribosylformylglycinamidine synthase: HLG82_02530.
(5) 2-(Formamido)-N1-(5'-phosphoribosyl)acetamidine <=> Aminoimidazole ribotide. ATP + 2-(Formamido)-N1-(5'-phosphoribosyl)acetamidine <=> ADP + Orthophosphate + Aminoimidazole ribotide (R04208, EC 6.3.3.1). Catalysed by phosphoribosylformylglycinamidine cyclo-ligase: HLG82_02515.
(6) Aminoimidazole ribotide <=> 5-Carboxyamino-1-(5-phospho-D-ribosyl)imidazole. Reaction R07404. No gene is listed for this step.
(7) 5-Carboxyamino-1-(5-phospho-D-ribosyl)imidazole <=> 1-(5-Phospho-D-ribosyl)-5-amino-4-imidazolecarboxylate (R07405, EC 5.4.99.18). Catalysed by 5-(carboxyamino)imidazole ribonucleotide mutase: purE (HLG82_02500).
(8) 1-(5-Phospho-D-ribosyl)-5-amino-4-imidazolecarboxylate <=> 1-(5'-Phosphoribosyl)-5-amino-4-(N-succinocarboxamide)-imidazole. ATP + 1-(5-Phospho-D-ribosyl)-5-amino-4-imidazolecarboxylate + L-Aspartate <=> ADP + Orthophosphate + 1-(5'-Phosphoribosyl)-5-amino-4-(N-succinocarboxamide)-imidazole (R04591, EC 6.3.2.6). Catalysed by phosphoribosylaminoimidazole-succinocarboxamide synthase: HLG82_02505, HLG82_08595.
(9) 1-(5'-Phosphoribosyl)-5-amino-4-(N-succinocarboxamide)-imidazole <=> 1-(5'-Phosphoribosyl)-5-amino-4-imidazolecarboxamide. 1-(5'-Phosphoribosyl)-5-amino-4-(N-succinocarboxamide)-imidazole <=> Fumarate + 1-(5'-Phosphoribosyl)-5-amino-4-imidazolecarboxamide (R04559, EC 4.3.2.2). Catalysed by adenylosuccinate lyase: purB.
(10) 1-(5'-Phosphoribosyl)-5-amino-4-imidazolecarboxamide <=> 1-(5'-Phosphoribosyl)-5-formamido-4-imidazolecarboxamide. 10-Formyltetrahydrofolate + 1-(5'-Phosphoribosyl)-5-amino-4-imidazolecarboxamide <=> Tetrahydrofolate + 1-(5'-Phosphoribosyl)-5-formamido-4-imidazolecarboxamide (R04560, EC 2.1.2.3). Catalysed by phosphoribosylaminoimidazolecarboxamide formyltransferase / IMP cyclohydrolase: purH (HLG82_02645).
(11) 1-(5'-Phosphoribosyl)-5-formamido-4-imidazolecarboxamide <=> IMP. IMP + H2O <=> 1-(5'-Phosphoribosyl)-5-formamido-4-imidazolecarboxamide (R01127, EC 3.5.4.10). Catalysed by phosphoribosylaminoimidazolecarboxamide formyltransferase / IMP cyclohydrolase: purH.

## Reaction sequence 30 (genes listed for only part of it)
(1) Oxaloacetate <=> Phosphoenolpyruvate. GTP + Oxaloacetate <=> GDP + Phosphoenolpyruvate + CO2 (R00431, EC 4.1.1.32). Catalysed by phosphoenolpyruvate carboxykinase (GTP): HLG82_08600. Alternatively: ITP + Oxaloacetate <=> IDP + Phosphoenolpyruvate + CO2 (R00726, EC 4.1.1.32). Catalysed by phosphoenolpyruvate carboxykinase (GTP): HLG82_08600.
(2) Phosphoenolpyruvate <=> 2-Phospho-D-glycerate. Reaction R00658 (eno), as in step 9 of reaction sequence 4.
(3) 2-Phospho-D-glycerate <=> 3-Phospho-D-glycerate. Reaction R01518 (HLG82_00320), as in step 8 of reaction sequence 4.
(4) 3-Phospho-D-glycerate <=> 3-Phospho-D-glyceroyl phosphate. Reaction R01512 (HLG82_04720), as in step 7 of reaction sequence 4.
(5) 3-Phospho-D-glyceroyl phosphate <=> D-Glyceraldehyde 3-phosphate. Reaction R01061 (gap), as in step 6 of reaction sequence 4.
(6) D-Glyceraldehyde 3-phosphate <=> Glycerone phosphate. Reaction R01015 (HLG82_04725), as in step 5 of reaction sequence 4.
(7) Glycerone phosphate + D-Glyceraldehyde 3-phosphate <=> D-Fructose 1,6-bisphosphate. Reaction R01068 (fbaA), as in step 4 of reaction sequence 4.
(8) D-Fructose 1,6-bisphosphate <=> D-Fructose 6-phosphate. Reaction R00762. No gene is listed for this step.

## Reaction sequence 31 (genes listed for only part of it)
(1) D-Glyceraldehyde 3-phosphate + Pyruvate <=> 1-Deoxy-D-xylulose 5-phosphate. Pyruvate + D-Glyceraldehyde 3-phosphate <=> 1-Deoxy-D-xylulose 5-phosphate + CO2 (R05636, EC 2.2.1.7). Catalysed by 1-deoxy-D-xylulose-5-phosphate synthase: HLG82_05235.
(2) 1-Deoxy-D-xylulose 5-phosphate <=> 2-C-Methyl-D-erythritol 4-phosphate. 2-C-Methyl-D-erythritol 4-phosphate + NADP+ <=> 1-Deoxy-D-xylulose 5-phosphate + NADPH + H+ (R05688, EC 1.1.1.267). Catalysed by 1-deoxy-D-xylulose-5-phosphate reductoisomerase: HLG82_06215.
(3) 2-C-Methyl-D-erythritol 4-phosphate <=> 4-(Cytidine 5'-diphospho)-2-C-methyl-D-erythritol. 2-C-Methyl-D-erythritol 4-phosphate + CTP <=> 4-(Cytidine 5'-diphospho)-2-C-methyl-D-erythritol + Diphosphate (R05633, EC 2.7.7.60). Catalysed by 2-C-methyl-D-erythritol 4-phosphate cytidylyltransferase: ispD (HLG82_00350).
(4) 4-(Cytidine 5'-diphospho)-2-C-methyl-D-erythritol <=> 2-Phospho-4-(cytidine 5'-diphospho)-2-C-methyl-D-erythritol. 4-(Cytidine 5'-diphospho)-2-C-methyl-D-erythritol + ATP <=> 2-Phospho-4-(cytidine 5'-diphospho)-2-C-methyl-D-erythritol + ADP (R05634, EC 2.7.1.148). Catalysed by 4-diphosphocytidyl-2-C-methyl-D-erythritol kinase: HLG82_01055.
(5) 2-Phospho-4-(cytidine 5'-diphospho)-2-C-methyl-D-erythritol <=> 2-C-Methyl-D-erythritol 2,4-cyclodiphosphate. 2-Phospho-4-(cytidine 5'-diphospho)-2-C-methyl-D-erythritol <=> 2-C-Methyl-D-erythritol 2,4-cyclodiphosphate + CMP (R05637, EC 4.6.1.12). Catalysed by 2-C-methyl-D-erythritol 2,4-cyclodiphosphate synthase: HLG82_00355.
(6) 2-C-Methyl-D-erythritol 2,4-cyclodiphosphate <=> 1-Hydroxy-2-methyl-2-butenyl 4-diphosphate. 2-C-Methyl-D-erythritol 2,4-cyclodiphosphate + 2 Reduced ferredoxin <=> 1-Hydroxy-2-methyl-2-butenyl 4-diphosphate + H2O + 2 Oxidized ferredoxin (R08689, EC 1.17.7.1). Catalysed by (E)-4-hydroxy-3-methylbut-2-enyl-diphosphate synthase: ispG (HLG82_06205). Alternatively: 1-Hydroxy-2-methyl-2-butenyl 4-diphosphate + H2O + Oxidized flavodoxin <=> 2-C-Methyl-D-erythritol 2,4-cyclodiphosphate + Reduced flavodoxin (R10859, EC 1.17.7.3). Catalysed by (E)-4-hydroxy-3-methylbut-2-enyl-diphosphate synthase: ispG.
(7) 1-Hydroxy-2-methyl-2-butenyl 4-diphosphate <=> Isopentenyl diphosphate. 1-Hydroxy-2-methyl-2-butenyl 4-diphosphate + 2 Reduced ferredoxin + 2 H+ <=> Isopentenyl diphosphate + 2 Oxidized ferredoxin + H2O (R05884, EC 1.17.7.4). Catalysed by 4-hydroxy-3-methylbut-2-en-1-yl diphosphate reductase: HLG82_01260.
(8) Isopentenyl diphosphate <=> Dimethylallyl diphosphate. Reaction R01123. No gene is listed for this step.

## Reaction sequence 32 (genes listed for only part of it)
(1) Chorismate <=> Isochorismate (R01717, EC 5.4.4.2). Catalysed by menaquinone-specific isochorismate synthase: HLG82_07530.
(2) Isochorismate <=> 2-Succinyl-5-enolpyruvyl-6-hydroxy-3-cyclohexene-1-carboxylate. Isochorismate + 2-Oxoglutarate <=> 2-Succinyl-5-enolpyruvyl-6-hydroxy-3-cyclohexene-1-carboxylate + CO2 (R08165, EC 2.2.1.9). Catalysed by 2-succinyl-5-enolpyruvyl-6-hydroxy-3-cyclohexene-1-carboxylate synthase: HLG82_07540.
(3) 2-Succinyl-5-enolpyruvyl-6-hydroxy-3-cyclohexene-1-carboxylate <=> (1R,6R)-6-Hydroxy-2-succinylcyclohexa-2,4-diene-1-carboxylate. Reaction R08166. No gene is listed for this step.
(4) (1R,6R)-6-Hydroxy-2-succinylcyclohexa-2,4-diene-1-carboxylate <=> 2-Succinylbenzoate. 2-Succinylbenzoate + H2O <=> (1R,6R)-6-Hydroxy-2-succinylcyclohexa-2,4-diene-1-carboxylate (R04031, EC 4.2.1.113). Catalysed by o-succinylbenzoate synthase: HLG82_07545.
(5) 2-Succinylbenzoate <=> 2-Succinylbenzoyl-CoA. ATP + 2-Succinylbenzoate + CoA <=> AMP + Diphosphate + 2-Succinylbenzoyl-CoA (R04030, EC 6.2.1.26). Catalysed by o-succinylbenzoate---CoA ligase: HLG82_07575.
(6) 2-Succinylbenzoyl-CoA <=> 1,4-Dihydroxy-2-naphthoyl-CoA. 2-Succinylbenzoyl-CoA <=> 1,4-Dihydroxy-2-naphthoyl-CoA + H2O (R07263, EC 4.1.3.36). Catalysed by naphthoate synthase: HLG82_07550.
(7) 1,4-Dihydroxy-2-naphthoyl-CoA <=> 1,4-Dihydroxy-2-naphthoate. Reaction R07262. No gene is listed for this step.
(8) 1,4-Dihydroxy-2-naphthoate + all-trans-Polyprenyl diphosphate <=> Demethylmenaquinol. all-trans-Polyprenyl diphosphate + 1,4-Dihydroxy-2-naphthoate <=> Demethylmenaquinol + Diphosphate + CO2 (R10757, EC 2.5.1.74). Catalysed by 1,4-dihydroxy-2-naphthoate polyprenyltransferase: HLG82_07580.
(9) Demethylmenaquinol <=> Menaquinol. Demethylmenaquinol + S-Adenosyl-L-methionine <=> Menaquinol + S-Adenosyl-L-homocysteine (R09736, EC 2.1.1.163). Catalysed by demethylmenaquinone methyltransferase / 2-methoxy-6-polyprenyl-1,4-benzoquinol methylase: HLG82_07525.

## Reaction sequence 33 (genes listed for only part of it)
(1) L-Aspartate <=> 4-Phospho-L-aspartate. Reaction R00480 (HLG82_00435), as in step 1 of reaction sequence 7.
(2) 4-Phospho-L-aspartate <=> L-Aspartate 4-semialdehyde. Reaction R02291 (HLG82_00440), as in step 2 of reaction sequence 7.
(3) L-Aspartate 4-semialdehyde <=> L-Homoserine. Reaction R01773 (HLG82_07225), as in step 3 of reaction sequence 9. Alternatively: Reaction R01775 (HLG82_07225), as in step 3 of reaction sequence 9.
(4) L-Homoserine <=> O-Succinyl-L-homoserine. Succinyl-CoA + L-Homoserine <=> CoA + O-Succinyl-L-homoserine (R01777, EC 2.3.1.46). Catalysed by homoserine O-acetyltransferase/O-succinyltransferase: HLG82_07835.
(5) O-Succinyl-L-homoserine <=> L-Cystathionine. Reaction R03260. No gene is listed for this step.
(6) From the product of step 3: L-Homoserine <=> O-Phospho-L-homoserine. Reaction R01771 (HLG82_07215), as in step 4 of reaction sequence 9.
(7) O-Phospho-L-homoserine <=> L-Cystathionine. Reaction R13363. No gene is listed for this step.
(8) L-Cystathionine <=> L-Homocysteine. L-Cystathionine + H2O <=> L-Homocysteine + Ammonia + Pyruvate (R01286, EC 4.4.1.13). Catalysed by cysteine-S-conjugate beta-lyase: HLG82_03315.
(9) L-Homocysteine <=> L-Methionine. Reaction R00946 or R04405. No gene is listed for this step.

## Reaction sequence 34 (genes listed for only part of it)
(1) Phosphoenolpyruvate + D-Erythrose 4-phosphate <=> 2-Dehydro-3-deoxy-D-arabino-heptonate 7-phosphate. Phosphoenolpyruvate + D-Erythrose 4-phosphate + H2O <=> 2-Dehydro-3-deoxy-D-arabino-heptonate 7-phosphate + Orthophosphate (R01826, EC 2.5.1.54). Catalysed by 3-deoxy-7-phosphoheptulonate synthase: HLG82_05365.
(2) 2-Dehydro-3-deoxy-D-arabino-heptonate 7-phosphate <=> 3-Dehydroquinate. 2-Dehydro-3-deoxy-D-arabino-heptonate 7-phosphate <=> 3-Dehydroquinate + Orthophosphate (R03083, EC 4.2.3.4). Catalysed by shikimate kinase / 3-dehydroquinate synthase: aroB (HLG82_04970).
(3) 3-Dehydroquinate <=> 3-Dehydroshikimate. 3-Dehydroquinate <=> 3-Dehydroshikimate + H2O (R03084, EC 4.2.1.10). Catalysed by 3-dehydroquinate dehydratase I: HLG82_09055.
(4) 3-Dehydroshikimate <=> Shikimate. Reaction R02413. No gene is listed for this step.
(5) Shikimate <=> Shikimate 3-phosphate. ATP + Shikimate <=> ADP + Shikimate 3-phosphate (R02412, EC 2.7.1.71). Catalysed by shikimate kinase: HLG82_04965; shikimate kinase / 3-dehydroquinate synthase: aroB.
(6) Shikimate 3-phosphate <=> 5-O-(1-Carboxyvinyl)-3-phosphoshikimate. Phosphoenolpyruvate + Shikimate 3-phosphate <=> Orthophosphate + 5-O-(1-Carboxyvinyl)-3-phosphoshikimate (R03460, EC 2.5.1.19). Catalysed by 3-phosphoshikimate 1-carboxyvinyltransferase: aroA (HLG82_07380).

Name of this pathway: Metabolic pathways - Trueperella pecoris
KEGG pathway tpec01100
